One subsystem of SRR9222281.asm1 (Gibbons-Lab/2021_microbiome_course_data), a genome-scale metabolic model of an organism or community that the file does not name: 5 reactions and 6 genes.
The model file names no subsystems; reactions are grouped by the subsystem or pathway that their identifiers have in BiGG, VMH, KEGG or MetaCyc, so a group may be only a fragment of its pathway.

1. Acetyl-CoA synthase (propionate), EC 6.2.1.17
   ATP + CoA + Propionate (n-C3:0) -> AMP + Propanoyl-CoA + Diphosphate  (cytosol)
   Genes: k141_126_3 or k141_2128_65 or k141_416_57
   MetaNetX MNXR95222

2. PACPT_1
   CoA + Propionyladenylate <-> AMP + Propanoyl-CoA  (cytosol)
   Genes: k141_126_3 or k141_2128_65

3. Propionyl-CoA carboxylase, EC 6.4.1.3
   ATP + Bicarbonate + Propanoyl-CoA -> ADP + H+ + (S)-Methylmalonyl-CoA + Phosphate  (cytosol)
   Genes: k141_2306_4 or k141_632_3 or (k141_2306_4 and k141_362_2)
   Rhea 23720, 23721; KEGG R01859; MetaNetX MNXR103100

4. APAT_1
   ATP + Propionate (n-C3:0) <-> Propionyladenylate + Diphosphate  (cytosol)
   Genes: k141_126_3 or k141_2128_65

5. (S)-Methylmalonate semialdehyde:NAD+ oxidoreductase (CoA-propanoylating), EC 1.2.1.27
   CoA + (S)-Methylmalonate semialdehyde + NAD+ -> CO2 + NADH + Propanoyl-CoA  (cytosol)
   Rhea 31047, 31048; KEGG R00935; MetaNetX MNXR101666

Genes: k141_126_3, k141_2128_65, k141_416_57, k141_2306_4, k141_632_3, k141_362_2

Subsystem: Propanoate metabolism